AGORA2 Salmonella enterica subsp enterica serovar Montevideo str 531954: Pentose and glucuronate interconversions
Organism: Salmonella enterica subsp enterica serovar Montevideo str 531954
27 reactions and 46 genes.

1. arabinose-5-phosphate isomerase, EC 5.3.1.13
   D-ribulose 5-phosphate(2-) ⇌ D-Arabinose 5-phosphate  (cytosol)
   Genes: SEEM954_RS22650 or (SEEM954_RS43275 or SEEM954_RS41290)

2. altronate hydrolase, EC 4.2.1.7
   D-Altronate → 2-Dehydro-3-deoxy-D-gluconate + H2O  (cytosol)
   Genes: SEEM954_RS30155

3. 2-dehydro-3-deoxygluconokinase, EC 2.7.1.178, 2.7.1.45
   2-Dehydro-3-deoxy-D-gluconate + ATP → 2-Dehydro-3-deoxy-D-gluconate 6-phosphate + ADP + H+  (cytosol)
   Genes: SEEM954_RS24040

4. 2-deoxy-D-gluconate 3-dehydrogenase
   2-Dehydro-3-deoxy-D-gluconate + NAD+ ⇌ 2,5-Diketo-3-deoxy-D-gluconate + H+ + NADH  (cytosol)
   Genes: WP_000602478.1 or SEEM954_RS41285

5. L-arabinose isomerase, EC 5.3.1.4
   L-arabinose ⇌ L-Ribulose  (cytosol)
   Genes: (WP_000151701.1 or SEEM954_RS35735) or (SEEM954_RS26125 or WP_001170611.1 or SEEM954_RS33570 or SEEM954_RS37660)

6. 2-deoxy-D-gluconate 3-dehydrogenase
   2-Deoxy-D-gluconate + NAD+ ⇌ 3-Dehydro-2-deoxy-D-gluconate + H+ + NADH  (cytosol)
   Genes: SEEM954_RS41285 or WP_000602478.1

7. D ribose aldose ketose isomerase
   D-ribose ⇌ D-ribulose  (cytosol)
   Genes: SEEM954_RS34870

8. L-Galactono-1,4-lactone:oxygen 3-oxidoreductase
   L-Galactono-1,4-lactone + O2 ⇌ L-ascorbate + Hydrogen peroxide + H+  (cytosol)
   Genes: WP_001059094.1

9. D-Gluconate:NAD+ 5-oxidoreductase
   D-gluconate + NAD+ ⇌ 5-Dehydro-D-gluconate + H+ + NADH  (cytosol)
   Genes: WP_000998688.1

10. D-Galactono-1,4-lactone hydroxyacylhydrolase
   gamma-D-Galactonolactone + H2O ⇌ D-Galactonate + H+  (cytosol)
   Genes: WP_000560525.1

11. ATP:D-galacturonate 1-phosphotransferase
   ATP + D-Galacturonate ⇌ ADP + D-Galacturonate 1-phosphate  (cytosol)
   Genes: WP_000132082.1

12. glucuronate isomerase (D-glucuronate), EC 5.3.1.12
   D-glucuronate ⇌ D-Fructuronate  (cytosol)
   Genes: SEEM954_RS41880 or WP_000190182.1

13. Mannonate oxidoreductase, EC 1.1.1.57
   D-Mannonate + NAD+ ⇌ D-Fructuronate + H+ + NADH  (cytosol)
   Genes: (SEEM954_RS33775 or SEEM954_RS41875 or WP_001181247.1) or WP_000437132.1

14. glucuronate isomerase (D-galacturonate), EC 5.3.1.12
   D-Galacturonate ⇌ D-Tagaturonate  (cytosol)
   Genes: WP_000190182.1 or SEEM954_RS41880

15. 3-keto-L-gulonate 6-phosphate decarboxylase, EC 4.1.1.85
   3-keto-L-gulonate-6-phosphate + H+ → CO2 + L-Xylulose 5-phosphate  (cytosol)
   Genes: SEEM954_RS27680

16. L-ribulose-5-phosphate 3-epimerase, EC 5.1.3.22, 5.-.-.-
   L-Ribulose 5-phosphate ⇌ L-Xylulose 5-phosphate  (cytosol)
   Genes: 745022.3.310_38.peg or 745022.3.871_38.peg

17. lacaldehyde reductase (R-propane-1,2-diol forming), EC 1.1.1.77
   H+ + (R)-lactaldehyde + NADH ⇌ (R)-propane-1,2-diol + NAD+  (cytosol)
   Genes: WP_000009253.1 or WP_000013555.1 or SEEM954_RS41060

18. Lacaldehyde reductase (R-propane-1,2-diol forming), NADPH, EC 1.1.1.21
   H+ + (R)-lactaldehyde + NADPH ⇌ (R)-propane-1,2-diol + NADP+  (cytosol)
   Genes: SEEM954_RS37350

19. D-mannonate hydrolyase, EC 4.2.1.8
   D-Mannonate → 2-Dehydro-3-deoxy-D-gluconate + H2O  (cytosol)
   Genes: WP_000815491.1 or SEEM954_RS41870

20. ATP:D-ribulose-5-phosphate 1-phosphotransferase, EC 2.7.1.19
   ATP + D-ribulose 5-phosphate(2-) ⇌ ADP + H+ + D-Ribulose 1,5-bisphosphate  (cytosol)
   Genes: WP_001274690.1 or SEEM954_RS28440

21. L-ribulose-phosphate 4-epimerase, EC 5.1.3.4
   L-Ribulose 5-phosphate ⇌ D-xylulose 5-phosphate(2-)  (cytosol)
   Genes: WP_000893175.1

22. Rhamnulokinase, EC 2.7.1.5
   ATP + L-xylulose ⇌ ADP + H+ + L-Xylulose 1-phosphate  (cytosol)
   Genes: WP_000143975.1 or SEEM954_RS26005

23. UDP-glucose 4,6-hydro-lyase (UDP-4-dehydro-6-deoxy-D-glucose-forming)
   UDPglucose ⇌ H2O + UDP-4-dehydro-6-deoxy-D-glucose  (cytosol)
   Genes: SEEM954_RS41870 or WP_000815491.1

24. UDPglucoseNAD+ oxidoreductase, EC 1.1.1.22
   H2O + 2 NAD+ + UDPglucose ⇌ 3 H+ + 2 NADH + UDP-D-glucuronate  (cytosol)
   Genes: SEEM954_RS37615 or WP_000704821.1

25. xylose isomerase, EC 5.3.1.5
   aldehydo-D-xylose ⇌ D-xylulose  (cytosol)
   Genes: (WP_001149561.1 or SEEM954_RS24250) or (SEEM954_RS26750 or WP_000790032.1)

26. 3-Dehydro-L-gulonate:NAD+ 2-oxidoreductase, EC 1.1.1.130
   3-dehydro-L-gulonate + NADP+ ⇌ (4R,5S)-4,5,6-trihydroxy-2,3-dioxohexanoate + H+ + NADPH  (cytosol)
   Genes: (SEEM954_RS24280 or WP_000869005.1) or (SEEM954_RS24280 or WP_000869005.1)

27. 2,3 dioxo-L-gulonate reductase, EC 1.1.1.-
   (4R,5S)-4,5,6-trihydroxy-2,3-dioxohexanoate + H+ + NADH → 3-dehydro-L-gulonate + NAD+  (cytosol)
   Genes: (SEEM954_RS24280 or WP_000869005.1) or (WP_000869005.1 or SEEM954_RS24280)

Genes: SEEM954_RS24280, WP_000869005.1, SEEM954_RS22650, SEEM954_RS43275, SEEM954_RS41290, SEEM954_RS30155, WP_000151701.1, SEEM954_RS35735, SEEM954_RS26125, WP_001170611.1, SEEM954_RS33570, SEEM954_RS37660, SEEM954_RS24040, WP_000602478.1, SEEM954_RS41285, SEEM954_RS34870, WP_001059094.1, WP_000998688.1, WP_000560525.1, WP_000132082.1, SEEM954_RS41880, WP_000190182.1, SEEM954_RS27680, WP_000009253.1, WP_000013555.1, SEEM954_RS41060, SEEM954_RS37350, SEEM954_RS33775, SEEM954_RS41875, WP_001181247.1, WP_000437132.1, WP_000815491.1, SEEM954_RS41870, WP_001274690.1, SEEM954_RS28440, 745022.3.310_38.peg, 745022.3.871_38.peg, WP_000893175.1, WP_000143975.1, SEEM954_RS26005, SEEM954_RS37615, WP_000704821.1, WP_001149561.1, SEEM954_RS24250, SEEM954_RS26750, WP_000790032.1